One subsystem of Lactobacillus rhamnosus strain RI-004 (Tjmoutinho/Lactobacillus), a genome-scale metabolic model of Lacticaseibacillus rhamnosus: 6 reactions and 7 genes.
The model file names no subsystems; reactions are grouped by the subsystem or pathway that their identifiers have in BiGG, VMH, KEGG or MetaCyc, so a group may be only a fragment of its pathway.

reaction | equation | compartment | EC | gene rule | PMID
1D-myo-Inositol 1-phosphate phosphohydrolase | H2O + Inositol 1-phosphate => Phosphate + L-Inositol | cytosol | 3.1.3.25 | 47715_._244_._peg_._2501 | -
ATP:1D-myo-inositol-1,3,4,6-tetrakisphosphate 5-phosphotransferase | ATP + Inositol 1,3,4,6-tetrakisphosphate <=> ADP + Inositol 1,3,4,5,6-pentakisphosphate | cytosol | 2.7.1.140 | 47715_._244_._peg_._1426 or 47715_._244_._peg_._1616 or 47715_._244_._peg_._2756 | -
1D-myo-Inositol 4-phosphate phosphohydrolase | H2O + Inositol 4-phosphate => Phosphate + L-Inositol | cytosol | 3.1.3.25 | 47715_._244_._peg_._2501 | -
2,4,6/3,5-Pentahydroxycyclohexanone hydro-lyase | 2-Inosose => H2O + DKDI | cytosol | 4.2.1.44 | 47715_._244_._peg_._1682 | -
3D-(3,5/4)-Trihydroxycyclohexane-1,2-dione acylhydrolase (decyclizing) | H2O + DKDI => H+ + 5-Deoxy glucuronic acid | cytosol | 3.7.1.-, 3.7.1.22 | 47715_._244_._peg_._1685 | -
5-Deoxy-glucuranate isomerase | 5-Deoxy glucuronic acid <=> DKH | cytosol | 5.3.1.- | 47715_._244_._peg_._1687 | -

Genes: 47715_._244_._peg_._2501, 47715_._244_._peg_._1426, 47715_._244_._peg_._1616, 47715_._244_._peg_._2756, 47715_._244_._peg_._1687, 47715_._244_._peg_._1682, 47715_._244_._peg_._1685

Subsystem: Inositol phosphate metabolism